PlantCoreMetabolism v1.3.0 (cropsinsilico/ODE_FBA_Photosynthesis2021): tRNAchargingpathway
Organism: an organism or community that the file does not name
20 reactions and 1 gene.

- 0.35 aATP + H+ + 0.65 ATP + LEU_tRNAs + L-Leucine -> 0.65 PPi + Charged LEU tRNAs + 0.35 aPPI + AMP in the cytoplasm. LEUCINE--TRNA-LIGASE-RXN:Leucine--tRNA ligase (EC 6.1.1.4), no gene assigned.
- L-ASPARTATE + H+ + 0.65 ATP + ASP_tRNAs + 0.35 aATP -> 0.65 PPi + Charged ASP tRNAs + 0.35 aPPI + AMP in the cytoplasm. ASPARTATE--TRNA-LIGASE-RXN:Aspartate--tRNA ligase (EC 6.1.1.12), no gene assigned.
- 0.35 aATP + H+ + 0.65 ATP + GLN_tRNAs + L-Glutamine -> 0.65 PPi + 0.35 aPPI + Charged GLN tRNAs + AMP in the cytoplasm. GLUTAMINE--TRNA-LIGASE-RXN:Glutamine--tRNA ligase (EC 6.1.1.18), no gene assigned.
- 0.35 aATP + H+ + GLT_tRNAs + L-Glutamate + 0.65 ATP -> 0.65 PPi + 0.35 aPPI + Charged GLT tRNAs + AMP in the cytoplasm. GLURS-RXN:Glutamate--tRNA ligase (EC 6.1.1.17), no gene assigned.
- 0.35 aATP + L-Tryptophan + 0.65 ATP + Charged TRP tRNAs -> 0.65 PPi + 0.35 aPPI + H+ + AMP + Charged TRP tRNAs in the cytoplasm. TRYTOPHAN--TRNA-LIGASE-RXN:Tryptophan--tRNA ligase (EC 6.1.1.4), no gene assigned.
- SER_tRNAs + 0.35 aATP + 0.65 ATP + L-Serine + H+ -> 0.65 PPi + 0.35 aPPI + AMP + Charged SER tRNAs in the cytoplasm. SERINE--TRNA-LIGASE-RXN:Serine--tRNA ligase (EC 6.1.1.11), no gene assigned.
- 0.35 aATP + L-Histidine + H+ + 0.65 ATP + HIS_tRNAs -> 0.65 PPi + 0.35 aPPI + Charged HIS tRNAs + AMP in the cytoplasm. HISTIDINE--TRNA-LIGASE-RXN:Histidine--tRNA ligase (EC 6.1.1.21), no gene assigned.
- 0.35 aATP + H+ + 0.65 ATP + L-Threonine + THR_tRNAs -> 0.65 PPi + 0.35 aPPI + Charged THR tRNAs + AMP in the cytoplasm. THREONINE--TRNA-LIGASE-RXN:Threonine--tRNA ligase (EC 6.1.1.3), no gene assigned.
- Charged CYS tRNAs + 0.35 aATP + L-Cysteine + 0.65 ATP -> H+ + 0.35 aPPI + 0.65 PPi + Charged CYS tRNAs + AMP in the cytoplasm. CYSTEINE--TRNA-LIGASE-RXN:Cysteine--tRNA ligase (EC 6.1.1.4), no gene assigned.
- 0.35 aATP + LYS_tRNAs + 0.65 ATP + L-Lysine + H+ -> 0.65 PPi + 0.35 aPPI + AMP + Charged LYS tRNAs in the cytoplasm. LYSINE--TRNA-LIGASE-RXN:Lysine--tRNA ligase (EC 6.1.1.6), no gene assigned.
- H+ + 0.35 aATP + L-Isoleucine + 0.65 ATP + ILE_tRNAs -> 0.65 PPi + 0.35 aPPI + AMP + Charged ILE tRNAs in the cytoplasm. ISOLEUCINE--TRNA-LIGASE-RXN:Isoleucine--tRNA ligase (EC 6.1.1.5), no gene assigned.
- 0.35 aATP + H+ + GLY_tRNAs + Glycine + 0.65 ATP -> 0.65 PPi + Charged GLY tRNAs + 0.35 aPPI + AMP in the cytoplasm. GLYCINE--TRNA-LIGASE-RXN:Glycine--tRNA ligase (EC 6.1.1.14), no gene assigned.
- L-ALPHA-ALANINE + H+ + 0.65 ATP + ALA_tRNAs + 0.35 aATP -> 0.65 PPi + 0.35 aPPI + Charged ALA tRNAs + AMP in the cytoplasm. ALANINE--TRNA-LIGASE-RXN:Alanine--tRNA ligase (EC 6.1.1.7), no gene assigned.
- PHE_tRNAs + 0.35 aATP + H+ + 0.65 ATP + L-Phenylalanine -> 0.65 PPi + 0.35 aPPI + Charged PHE tRNAs + AMP in the cytoplasm. PHENYLALANINE--TRNA-LIGASE-RXN:Phenylalanine--tRNA ligase (EC 6.1.1.20), no gene assigned.
- 0.35 aATP + H+ + L-Tyrosine + 0.65 ATP + TYR_tRNAs -> 0.65 PPi + 0.35 aPPI + Charged TYR tRNAs + AMP in the cytoplasm. TYROSINE--TRNA-LIGASE-RXN:Tyrosine--tRNA ligase (EC 6.1.1.1), no gene assigned.
- 0.35 aATP + L-Valine + H+ + 0.65 ATP + VAL_tRNAs -> 0.65 PPi + 0.35 aPPI + AMP + Charged VAL tRNAs in the cytoplasm. VALINE--TRNA-LIGASE-RXN:Valine--tRNA ligase (EC 6.1.1.9), encoded by Glyma.17G186900.
- MET_tRNAs + 0.35 aATP + L-Methionine + H+ + 0.65 ATP -> 0.65 PPi + 0.35 aPPI + AMP + Charged MET tRNAs in the cytoplasm. METHIONINE--TRNA-LIGASE-RXN:Methionine--tRNA ligase (EC 6.1.1.10), no gene assigned.
- 0.35 aATP + L-Proline + Charged PRO tRNAs + 0.65 ATP -> 0.65 PPi + 0.35 aPPI + AMP + H+ + Charged PRO tRNAs in the cytoplasm. PROLINE--TRNA-LIGASE-RXN:Proline--tRNA ligase (EC 6.1.1.4), no gene assigned.
- 0.35 aATP + ASN_tRNAs + H+ + 0.65 ATP + L-Asparagine -> 0.65 PPi + 0.35 aPPI + AMP + Charged ASN tRNAs in the cytoplasm. ASPARAGINE--TRNA-LIGASE-RXN:Asparagine--tRNA ligase (EC 6.1.1.22), no gene assigned.
- 0.35 aATP + H+ + 0.65 ATP + ARG_tRNAs + L-Arginine -> Charged ARG tRNAs + 0.65 PPi + 0.35 aPPI + AMP in the cytoplasm. ARGININE--TRNA-LIGASE-RXN:Arginine--tRNA ligase (EC 6.1.1.19), no gene assigned.